Path2Models BMID000000142459: D-Alanine metabolism
Organism: Octadecabacter arcticus 238
3 reactions and 3 genes.
The model assigns no subsystems; reactions are grouped by the KEGG pathway of their KEGG reaction, so a group may be only a fragment of its pathway. Arrows are two-way because the pipeline did not curate directions.

reaction | equation | compartment | EC | gene rule | PMID
MNXR614_i: D-alanine:D-alanine ligase (ADP-forming) | H(+) + D-alanyl-D-alanine + ADP + phosphate <-> 2 D-alanine zwitterion + ATP | intracellular | 6.3.2.4 | OA238_c25770 | -
MNXR629_i: D-Alanine:2-oxoglutarate aminotransferase | pyruvate + D-glutamate <-> D-alanine zwitterion + 2-oxoglutarate | intracellular | 2.6.1.21 | OA238_c37170 | -
MNXR626_i: alanine racemase | D-alanine zwitterion <-> L-alanine zwitterion | intracellular | 5.1.1.1 | OA238_c28170 | -

Genes: OA238_c25770, OA238_c37170, OA238_c28170